D-galactarate degradation II in an organism or community that the file does not name
Subsystem of bsubtilis (hollowjellyfish0405/GEM-Analysis-gapseq-AlphaGEM-Zebrafish), a genome-scale metabolic model of an organism or community that the file does not name. It holds 3 reactions and 14 genes.

1. galactarate hydro-lyase (5-dehydro-4-deoxy-D-glucarate-forming) (rxn03887_c0), EC 4.2.1.42
   D-Mucic acid -> H2O + 5-Dehydro-4-deoxy-D-glucarate  (cytosol)
   Genes: sp_O34673_O34673 or sp_P42240_P42240

2. 5-Dehydro-4-deoxy-D-glucarate hydro-lyase (decarboxylating) (rxn01634_c0), EC 4.2.1.41
   H+ + 5-Dehydro-4-deoxy-D-glucarate -> H2O + CO2 + 2,5-Dioxopentanoate  (cytosol)
   Genes: sp_P42235_P42235

3. 2,5-dioxopentanoate:NADP+ 5-oxidoreductase (rxn00196_c0), EC 1.2.1.26
   H2O + NADP + 2,5-Dioxopentanoate <-> 2 H+ + 2-Oxoglutarate + NADPH  (cytosol)
   Genes: sp_O06478_O06478 or sp_O34660_O34660 or sp_P39616_P39616 or sp_P39634_P39634 or sp_P42236_P42236 or sp_P42412_P42412 or sp_P46329_P46329 or sp_P71016_P71016 or sp_P94358_P94358 or sp_P94391_P94391 or sp_P94428_P94428

Genes: sp_O06478_O06478, sp_O34660_O34660, sp_P39616_P39616, sp_P39634_P39634, sp_P42236_P42236, sp_P42412_P42412, sp_P46329_P46329, sp_P71016_P71016, sp_P94358_P94358, sp_P94391_P94391, sp_P94428_P94428, sp_P42235_P42235, sp_O34673_O34673, sp_P42240_P42240